# Biotin metabolism - Methanosarcina siciliae HI350
KEGG pathway msz00780
Organism: Methanosarcina siciliae HI350 (Prokaryotes > Archaea > Methanobacteriota > Methanosarcina)
Projected from a reference pathway through KEGG orthologs, so not all of it need apply to this organism.
Class: Metabolism > Metabolism of cofactors and vitamins

Biotin (vitamin H or vitamin B7) is the essential cofactor of biotin-dependent carboxylases, such as pyruvate carboxylase and acetyl-CoA carboxylase. Mammals cannot synthesize biotin, while in bacteria, fungi, and plants it is synthesized from pimelate thioester through different pathways. In E. coli and many organisms, pimelate thioester is derived from malonyl-ACP. The pathway starts with the methylation to malonyl-ACP methyl ester, followed by the fatty acid chain elongation cycle to form pimeloyl-ACP methyl ester, which is then demethylated to form pimeloyl-ACP. Pimeloyl-ACP is converted to biotin through the final four steps in the biotin bicyclic ring assembly, which are conserved among biotin-producing organisms. In B. subtilis, biotin is derived from pimeloyl-ACP formed by oxidative cleavage of long-chain acyl-ACPs. Some bacteria synthesize biotin from pimeloyl-CoA derived from pimelate. Biotin is covalently attached to biotin-dependent carboxylase by biotin protein ligase, also known as holocarboxylase synthase in mammals, to form an active holocarboxylase. After degradation of the biotinylated carboxylase into biocytin, it is further degraded by biotinidase to release free biotin, which is recycled in holocarboxylase synthesis. Biotin is catabolized by beta-oxidation of the valeric acid side chain or oxidation of sulfur in the heterocyclic ring.

Reactions:
  3-Ketoglutaryl-[acp] methyl ester => 3-Hydroxyglutaryl-[acp] methyl ester. 3-Ketoglutaryl-[acp] methyl ester + NADPH + H+ <=> 3-Hydroxyglutaryl-[acp] methyl ester + NADP+ (R10116, EC 1.1.1.100). Catalysed by 3-oxoacyl-[acyl-carrier protein] reductase: MSSIH_2013.
  3-Ketopimeloyl-[acp] methyl ester => 3-Hydroxypimeloyl-[acp] methyl ester. 3-Ketopimeloyl-[acp] methyl ester + NADPH + H+ <=> 3-Hydroxypimeloyl-[acp] methyl ester + NADP+ (R10120, EC 1.1.1.100). Catalysed by 3-oxoacyl-[acyl-carrier protein] reductase: MSSIH_2013.
  Biotin => Biotinyl-5'-AMP. ATP + Biotin <=> Diphosphate + Biotinyl-5'-AMP (R01074, EC 6.3.4.15). Catalysed by BirA family transcriptional regulator, biotin operon repressor / biotin---[acetyl-CoA-carboxylase] ligase: MSSIH_0563.
  Biotinyl-5'-AMP => Holo-[carboxylase]. Biotinyl-5'-AMP + Apo-[carboxylase] <=> AMP + Holo-[carboxylase] (R05145, EC 6.3.4.15). Catalysed by BirA family transcriptional regulator, biotin operon repressor / biotin---[acetyl-CoA-carboxylase] ligase: MSSIH_0563.
